Biotin metabolism in Helicobacter winghamensis (metagenomic species pangenome msp_0936c)
Subsystem of Gut microbiome atlas model msp_0936c, a genome-scale metabolic model of Helicobacter winghamensis (metagenomic species pangenome msp_0936c). It holds 4 reactions.
The model file names no subsystems; reactions are grouped by the subsystem or pathway that their identifiers have in BiGG, VMH, KEGG or MetaCyc, so a group may be only a fragment of its pathway.

- PPi + Biotinyl-5-AMP -> ATP + H+ + BIOT in the cytosol. Biotin:CoA ligase (AMP-forming) (EC 6.2.1.11, 6.3.4.9, 6.3.4.10, 6.3.4.11, 6.3.4.15), no gene assigned.
- L-Alanine + H+ + Pimeloyl-CoA -> CoA + CO2 + 8-Amino-7-oxononanoate in the cytosol. 6-Carboxyhexanoyl-CoA:L-alanine C-carboxyhexanoyltransferase (EC 2.3.1.47), no gene assigned.
- 7-8-Diaminononanoate + S-Adenosyl-4-methylthio-2-oxobutanoate -> S-Adenosyl-L-methionine + 8-Amino-7-oxononanoate in the cytosol. S-Adenosyl-L-methionine:8-amino-7-oxononanoate aminotransferase (EC 2.6.1.62), no gene assigned.
- Biotinyl-5-AMP + Apo-[carboxylase] -> AMP + Holo-[carboxylase] in the cytosol. Biotinyl-5'-AMP:apo-[carboxylase] ligase (AMP-forming) (EC 6.3.4.9, 6.3.4.10, 6.3.4.11, 6.3.4.15), no gene assigned.